ModelinRefCondition_dgdg160_c (bgoli/cbmpy-dev): Histidine metabolism
Organism: an organism or community that the file does not name
10 reactions.
The model file names no subsystems; reactions are grouped by the subsystem or pathway that their identifiers have in BiGG, VMH, KEGG or MetaCyc, so a group may be only a fragment of its pathway.

reaction | equation | compartment | EC | gene rule | PMID
Imidazole acetaldeyde dehydrogenase | NAD+ + H2O + Imidazole-4-acetaldehyde → 2 H+ + NADH + Imidazole-4-acetate | cytosol | 1.2.1.3 | - | -
phosphoribosylpyrophosphate synthetase | ATP + alpha-D-Ribose 5-phosphate ⇌ H+ + AMP + 5-Phospho-alpha-D-ribose 1-diphosphate | cytosol | 2.7.6.1 | - | -
ATP phosphoribosyltransferase | ATP + 5-Phospho-alpha-D-ribose 1-diphosphate → Diphosphate + 1-(5-Phosphoribosyl)-ATP | cytosol | 2.4.2.17 | - | -
phosphoribosyl-ATP pyrophosphatase | H2O + 1-(5-Phosphoribosyl)-ATP → H+ + Diphosphate + 1-(5-Phosphoribosyl)-AMP | cytosol | 3.6.1.31 | - | -
phosphoribosyl-AMP cyclohydrolase | H2O + 1-(5-Phosphoribosyl)-AMP → 1-(5-Phosphoribosyl)-5-[(5-phosphoribosylamino)methylideneamino]imidazole-4-carboxamide | cytosol | 3.5.4.19 | - | -
Imidazole-glycerol-3-phosphate synthase | L-Glutamine + 5-[(5-phospho-1-deoxyribulos-1-ylamino)methylideneamino]-1-(5-phosphoribosyl)imidazole-4-carboxamide → H+ + L-Glutamate + 5-Amino-1-(5-Phospho-D-ribosyl)imidazole-4-carboxamide + D-erythro-1-(Imidazol-4-yl)glycerol 3-phosphate | cytosol | 2.4.2.-, 4.1.3.-, 4.3.2. | - | -
imidazoleglycerol-phosphate dehydratase | D-erythro-1-(Imidazol-4-yl)glycerol 3-phosphate → H2O + 3-(Imidazol-4-yl)-2-oxopropyl phosphate | cytosol | 4.2.1.19 | - | -
histidinol-phosphate transaminase | L-Glutamate + 3-(Imidazol-4-yl)-2-oxopropyl phosphate → 2-Oxoglutarate + L-Histidinol phosphate | cytosol | 2.6.1.9 | - | -
histidinol-phosphatase | H2O + L-Histidinol phosphate → Phosphate + L-Histidinol | cytosol | 3.1.3.15 | - | -
histidinol dehydrogenase | 2 NAD+ + H2O + L-Histidinol → 3 H+ + 2 NADH + L-Histidine | cytosol | 1.1.1.23 | - | -